A KEGG organism pathway
Organism: Rhizobium rhizogenes K84 (Prokaryotes > Bacteria > Alphaproteobacteria > Rhizobium)
Projected from a reference pathway through KEGG orthologs, so not all of it need apply to this organism.

Reaction sequence 1:
1) Acetyl-[acyl-carrier protein] + Malonyl-[acyl-carrier protein] => Acetoacetyl-[acp]. Acetyl-[acyl-carrier protein] + Malonyl-[acyl-carrier protein] <=> Acetoacetyl-[acp] + CO2 + Acyl-carrier protein (R04355, EC 2.3.1.179, 2.3.1.41). Catalysed by 3-oxoacyl-[acyl-carrier-protein] synthase I: fabB (Arad_0159); 3-oxoacyl-[acyl-carrier-protein] synthase II: fabF1 (Arad_1671), fabF2 (Arad_2401), Arad_2775, Arad_2776, fabF2 (Arad_8554).
2) Acetoacetyl-[acp] => (3R)-3-Hydroxybutanoyl-[acyl-carrier protein]. (3R)-3-Hydroxybutanoyl-[acyl-carrier protein] + NADP+ <=> Acetoacetyl-[acp] + NADPH + H+ (R04533, EC 1.1.1.100). Catalysed by 3-oxoacyl-[acyl-carrier protein] reductase: agnD3 (Arad_15036), Arad_1515, fabG (Arad_1668), Arad_1834, Arad_3575, Arad_4291, Arad_4457, Arad_4914, Arad_7507, Arad_7509, Arad_9222, Arad_9489, Arad_9859.
3) (3R)-3-Hydroxybutanoyl-[acyl-carrier protein] => But-2-enoyl-[acyl-carrier protein]. (3R)-3-Hydroxybutanoyl-[acyl-carrier protein] <=> But-2-enoyl-[acyl-carrier protein] + H2O (R04428, EC 4.2.1.59). Catalysed by 3-hydroxyacyl-[acyl-carrier protein] dehydratase / trans-2-decenoyl-[acyl-carrier protein] isomerase: fabA (Arad_0158); 3-hydroxyacyl-[acyl-carrier-protein] dehydratase: fabZ (Arad_2231), Arad_2778.
4) But-2-enoyl-[acyl-carrier protein] => Butyryl-[acp]. Butyryl-[acp] + NAD+ <=> But-2-enoyl-[acyl-carrier protein] + NADH + H+ (R04429, EC 1.3.1.9). Catalysed by enoyl-[acyl-carrier protein] reductase I: fabI1 (Arad_0161), fabI2 (Arad_1217). Alternatively: Butyryl-[acp] + NADP+ <=> But-2-enoyl-[acyl-carrier protein] + NADPH + H+ (R04430, EC 1.3.1.10). Catalysed by enoyl-[acyl-carrier protein] reductase I: fabI1, fabI2.
5) Butyryl-[acp] + Malonyl-[acyl-carrier protein] => 3-Oxohexanoyl-[acp]. Butyryl-[acp] + Malonyl-[acyl-carrier protein] <=> 3-Oxohexanoyl-[acp] + CO2 + Acyl-carrier protein (R04952, EC 2.3.1.179, 2.3.1.41). Catalysed by 3-oxoacyl-[acyl-carrier-protein] synthase I: fabB; 3-oxoacyl-[acyl-carrier-protein] synthase II: fabF1, fabF2, Arad_2775, Arad_2776.
6) 3-Oxohexanoyl-[acp] => (3R)-3-Hydroxyhexanoyl-[acyl-carrier protein]. (3R)-3-Hydroxyhexanoyl-[acyl-carrier protein] + NADP+ <=> 3-Oxohexanoyl-[acp] + NADPH + H+ (R04953, EC 1.1.1.100). Catalysed by 3-oxoacyl-[acyl-carrier protein] reductase: agnD3, Arad_1515, fabG, Arad_1834, Arad_3575, Arad_4291, Arad_4457, Arad_4914, Arad_7507, Arad_7509, Arad_9222, Arad_9489, Arad_9859.
7) (3R)-3-Hydroxyhexanoyl-[acyl-carrier protein] => trans-Hex-2-enoyl-[acp]. (3R)-3-Hydroxyhexanoyl-[acyl-carrier protein] <=> trans-Hex-2-enoyl-[acp] + H2O (R04954, EC 4.2.1.59). Catalysed by 3-hydroxyacyl-[acyl-carrier protein] dehydratase / trans-2-decenoyl-[acyl-carrier protein] isomerase: fabA; 3-hydroxyacyl-[acyl-carrier-protein] dehydratase: fabZ, Arad_2778.
8) trans-Hex-2-enoyl-[acp] => Hexanoyl-[acp]. Hexanoyl-[acp] + NAD+ <=> trans-Hex-2-enoyl-[acp] + NADH + H+ (R04955, EC 1.3.1.9). Catalysed by enoyl-[acyl-carrier protein] reductase I: fabI1, fabI2. Alternatively: Hexanoyl-[acp] + NADP+ <=> trans-Hex-2-enoyl-[acp] + NADPH + H+ (R04956, EC 1.3.1.10). Catalysed by enoyl-[acyl-carrier protein] reductase I: fabI1, fabI2.
9) Hexanoyl-[acp] + Malonyl-[acyl-carrier protein] => 3-Oxooctanoyl-[acp]. Hexanoyl-[acp] + Malonyl-[acyl-carrier protein] <=> 3-Oxooctanoyl-[acp] + CO2 + Acyl-carrier protein (R04957, EC 2.3.1.179, 2.3.1.41). Catalysed by 3-oxoacyl-[acyl-carrier-protein] synthase I: fabB; 3-oxoacyl-[acyl-carrier-protein] synthase II: fabF1, fabF2, Arad_2775, Arad_2776.
10) 3-Oxooctanoyl-[acp] => (3R)-3-Hydroxyoctanoyl-[acyl-carrier protein]. (3R)-3-Hydroxyoctanoyl-[acyl-carrier protein] + NADP+ <=> 3-Oxooctanoyl-[acp] + NADPH + H+ (R04536, EC 1.1.1.100). Catalysed by 3-oxoacyl-[acyl-carrier protein] reductase: agnD3, Arad_1515, fabG, Arad_1834, Arad_3575, Arad_4291, Arad_4457, Arad_4914, Arad_7507, Arad_7509, Arad_9222, Arad_9489, Arad_9859.
11) (3R)-3-Hydroxyoctanoyl-[acyl-carrier protein] => trans-Oct-2-enoyl-[acp]. (3R)-3-Hydroxyoctanoyl-[acyl-carrier protein] <=> trans-Oct-2-enoyl-[acp] + H2O (R04537, EC 4.2.1.59). Catalysed by 3-hydroxyacyl-[acyl-carrier protein] dehydratase / trans-2-decenoyl-[acyl-carrier protein] isomerase: fabA; 3-hydroxyacyl-[acyl-carrier-protein] dehydratase: fabZ, Arad_2778.
12) trans-Oct-2-enoyl-[acp] => Octanoyl-[acp]. Octanoyl-[acp] + NAD+ <=> trans-Oct-2-enoyl-[acp] + NADH + H+ (R04958, EC 1.3.1.9). Catalysed by enoyl-[acyl-carrier protein] reductase I: fabI1, fabI2. Alternatively: Octanoyl-[acp] + NADP+ <=> trans-Oct-2-enoyl-[acp] + NADPH + H+ (R04959, EC 1.3.1.10). Catalysed by enoyl-[acyl-carrier protein] reductase I: fabI1, fabI2.
13) Octanoyl-[acp] + Malonyl-[acyl-carrier protein] => 3-Oxodecanoyl-[acp]. Octanoyl-[acp] + Malonyl-[acyl-carrier protein] <=> 3-Oxodecanoyl-[acp] + CO2 + Acyl-carrier protein (R04960, EC 2.3.1.179, 2.3.1.41). Catalysed by 3-oxoacyl-[acyl-carrier-protein] synthase I: fabB; 3-oxoacyl-[acyl-carrier-protein] synthase II: fabF1, fabF2, Arad_2775, Arad_2776.
14) 3-Oxodecanoyl-[acp] => (3R)-3-Hydroxydecanoyl-[acyl-carrier protein]. (3R)-3-Hydroxydecanoyl-[acyl-carrier protein] + NADP+ <=> 3-Oxodecanoyl-[acp] + NADPH (R04534, EC 1.1.1.100). Catalysed by 3-oxoacyl-[acyl-carrier protein] reductase: agnD3, Arad_1515, fabG, Arad_1834, Arad_3575, Arad_4291, Arad_4457, Arad_4914, Arad_7507, Arad_7509, Arad_9222, Arad_9489, Arad_9859.
15) (3R)-3-Hydroxydecanoyl-[acyl-carrier protein] => trans-Dec-2-enoyl-[acp]. (3R)-3-Hydroxydecanoyl-[acyl-carrier protein] <=> trans-Dec-2-enoyl-[acp] + H2O (R04535, EC 4.2.1.59). Catalysed by 3-hydroxyacyl-[acyl-carrier protein] dehydratase / trans-2-decenoyl-[acyl-carrier protein] isomerase: fabA; 3-hydroxyacyl-[acyl-carrier-protein] dehydratase: fabZ, Arad_2778.
16) trans-Dec-2-enoyl-[acp] => Decanoyl-[acp]. Decanoyl-[acp] + NAD+ <=> trans-Dec-2-enoyl-[acp] + NADH + H+ (R04961, EC 1.3.1.9). Catalysed by enoyl-[acyl-carrier protein] reductase I: fabI1, fabI2. Alternatively: Decanoyl-[acp] + NADP+ <=> trans-Dec-2-enoyl-[acp] + NADPH + H+ (R04962, EC 1.3.1.10). Catalysed by enoyl-[acyl-carrier protein] reductase I: fabI1, fabI2.
17) Decanoyl-[acp] + Malonyl-[acyl-carrier protein] => 3-Oxododecanoyl-[acp]. Decanoyl-[acp] + Malonyl-[acyl-carrier protein] <=> 3-Oxododecanoyl-[acp] + CO2 + Acyl-carrier protein (R04963, EC 2.3.1.179, 2.3.1.41). Catalysed by 3-oxoacyl-[acyl-carrier-protein] synthase I: fabB; 3-oxoacyl-[acyl-carrier-protein] synthase II: fabF1, fabF2, Arad_2775, Arad_2776.
18) 3-Oxododecanoyl-[acp] => (3R)-3-Hydroxydodecanoyl-[acyl-carrier protein]. (3R)-3-Hydroxydodecanoyl-[acyl-carrier protein] + NADP+ <=> 3-Oxododecanoyl-[acp] + NADPH + H+ (R04964, EC 1.1.1.100). Catalysed by 3-oxoacyl-[acyl-carrier protein] reductase: agnD3, Arad_1515, fabG, Arad_1834, Arad_3575, Arad_4291, Arad_4457, Arad_4914, Arad_7507, Arad_7509, Arad_9222, Arad_9489, Arad_9859.
19) (3R)-3-Hydroxydodecanoyl-[acyl-carrier protein] => trans-Dodec-2-enoyl-[acp]. (3R)-3-Hydroxydodecanoyl-[acyl-carrier protein] <=> trans-Dodec-2-enoyl-[acp] + H2O (R04965, EC 4.2.1.59). Catalysed by 3-hydroxyacyl-[acyl-carrier protein] dehydratase / trans-2-decenoyl-[acyl-carrier protein] isomerase: fabA; 3-hydroxyacyl-[acyl-carrier-protein] dehydratase: fabZ, Arad_2778.
20) trans-Dodec-2-enoyl-[acp] => Dodecanoyl-[acyl-carrier protein]. Dodecanoyl-[acyl-carrier protein] + NAD+ <=> trans-Dodec-2-enoyl-[acp] + NADH + H+ (R04724, EC 1.3.1.9). Catalysed by enoyl-[acyl-carrier protein] reductase I: fabI1, fabI2. Alternatively: Dodecanoyl-[acyl-carrier protein] + NADP+ <=> trans-Dodec-2-enoyl-[acp] + NADPH + H+ (R04725, EC 1.3.1.10). Catalysed by enoyl-[acyl-carrier protein] reductase I: fabI1, fabI2.
21) Dodecanoyl-[acyl-carrier protein] + Malonyl-[acyl-carrier protein] => 3-Oxotetradecanoyl-[acp]. Dodecanoyl-[acyl-carrier protein] + Malonyl-[acyl-carrier protein] <=> 3-Oxotetradecanoyl-[acp] + CO2 + Acyl-carrier protein (R04726, EC 2.3.1.179, 2.3.1.41). Catalysed by 3-oxoacyl-[acyl-carrier-protein] synthase I: fabB; 3-oxoacyl-[acyl-carrier-protein] synthase II: fabF1, fabF2, Arad_2775, Arad_2776.
22) 3-Oxotetradecanoyl-[acp] => (3R)-3-Hydroxytetradecanoyl-[acyl-carrier protein]. (3R)-3-Hydroxytetradecanoyl-[acyl-carrier protein] + NADP+ <=> 3-Oxotetradecanoyl-[acp] + NADPH + H+ (R04566, EC 1.1.1.100). Catalysed by 3-oxoacyl-[acyl-carrier protein] reductase: agnD3, Arad_1515, fabG, Arad_1834, Arad_3575, Arad_4291, Arad_4457, Arad_4914, Arad_7507, Arad_7509, Arad_9222, Arad_9489, Arad_9859.
23) (3R)-3-Hydroxytetradecanoyl-[acyl-carrier protein] => trans-Tetradec-2-enoyl-[acp]. (3R)-3-Hydroxytetradecanoyl-[acyl-carrier protein] <=> trans-Tetradec-2-enoyl-[acp] + H2O (R04568, EC 4.2.1.59). Catalysed by 3-hydroxyacyl-[acyl-carrier protein] dehydratase / trans-2-decenoyl-[acyl-carrier protein] isomerase: fabA; 3-hydroxyacyl-[acyl-carrier-protein] dehydratase: fabZ, Arad_2778.
24) trans-Tetradec-2-enoyl-[acp] => Tetradecanoyl-[acp]. Tetradecanoyl-[acp] + NAD+ <=> trans-Tetradec-2-enoyl-[acp] + NADH + H+ (R04966, EC 1.3.1.9). Catalysed by enoyl-[acyl-carrier protein] reductase I: fabI1, fabI2. Alternatively: Tetradecanoyl-[acp] + NADP+ <=> trans-Tetradec-2-enoyl-[acp] + NADPH + H+ (R04967, EC 1.3.1.10). Catalysed by enoyl-[acyl-carrier protein] reductase I: fabI1, fabI2.
25) Tetradecanoyl-[acp] + Malonyl-[acyl-carrier protein] => 3-Oxohexadecanoyl-[acp]. Tetradecanoyl-[acp] + Malonyl-[acyl-carrier protein] <=> 3-Oxohexadecanoyl-[acp] + CO2 + Acyl-carrier protein (R04968, EC 2.3.1.179, 2.3.1.41). Catalysed by 3-oxoacyl-[acyl-carrier-protein] synthase I: fabB; 3-oxoacyl-[acyl-carrier-protein] synthase II: fabF1, fabF2, Arad_2775, Arad_2776.
26) 3-Oxohexadecanoyl-[acp] => (3R)-3-Hydroxypalmitoyl-[acyl-carrier protein]. (3R)-3-Hydroxypalmitoyl-[acyl-carrier protein] + NADP+ <=> 3-Oxohexadecanoyl-[acp] + NADPH + H+ (R04543, EC 1.1.1.100). Catalysed by 3-oxoacyl-[acyl-carrier protein] reductase: agnD3, Arad_1515, fabG, Arad_1834, Arad_3575, Arad_4291, Arad_4457, Arad_4914, Arad_7507, Arad_7509, Arad_9222, Arad_9489, Arad_9859.
27) (3R)-3-Hydroxypalmitoyl-[acyl-carrier protein] => trans-Hexadec-2-enoyl-[acp]. (3R)-3-Hydroxypalmitoyl-[acyl-carrier protein] <=> trans-Hexadec-2-enoyl-[acp] + H2O (R04544, EC 4.2.1.59). Catalysed by 3-hydroxyacyl-[acyl-carrier protein] dehydratase / trans-2-decenoyl-[acyl-carrier protein] isomerase: fabA; 3-hydroxyacyl-[acyl-carrier-protein] dehydratase: fabZ, Arad_2778.
28) trans-Hexadec-2-enoyl-[acp] => Hexadecanoyl-[acp]. Hexadecanoyl-[acp] + NAD+ <=> trans-Hexadec-2-enoyl-[acp] + NADH + H+ (R04969, EC 1.3.1.9). Catalysed by enoyl-[acyl-carrier protein] reductase I: fabI1, fabI2. Alternatively: Hexadecanoyl-[acp] + NADP+ <=> trans-Hexadec-2-enoyl-[acp] + NADPH + H+ (R04970, EC 1.3.1.10). Catalysed by enoyl-[acyl-carrier protein] reductase I: fabI1, fabI2.

Reaction sequence 2 (genes listed for only part of it):
1) Acetyl-CoA => Malonyl-CoA. ATP + Acetyl-CoA + HCO3- <=> ADP + Orthophosphate + Malonyl-CoA (R00742, EC 6.4.1.2). Catalysed by acetyl-CoA carboxylase, biotin carboxylase subunit: Arad_1925, Arad_7474, Arad_7497; acetyl-CoA carboxylase carboxyl transferase subunit alpha: Arad_4239; acetyl-CoA carboxylase carboxyl transferase subunit beta: Arad_0030; acetyl-CoA carboxylase biotin carboxyl carrier protein: Arad_1927, Arad_7473, Arad_7476, Arad_7496; acetyl-CoA/propionyl-CoA/long-chain acyl-CoA carboxylase, biotin carboxylase, biotin carboxyl carrier protein: accCch (Arad_8585).
2) Malonyl-CoA => Malonyl-[acyl-carrier protein]. Malonyl-CoA + Acyl-carrier protein <=> CoA + Malonyl-[acyl-carrier protein] (R01626, EC 2.3.1.39). Catalysed by [acyl-carrier-protein] S-malonyltransferase: fabD (Arad_1666), Arad_1840.
3) From the substrate of step 1: Acetyl-CoA => Acetyl-[acyl-carrier protein]. Reaction R01624. No gene is listed for this step.
4) Acetyl-[acyl-carrier protein] + Malonyl-[acyl-carrier protein] => Acetoacetyl-[acp]. Reaction R04355 (fabB, fabF1, fabF2, Arad_2775, Arad_2776), as in step 1 of reaction sequence 1.
* Alternative to steps 3-4: Acetyl-CoA + Malonyl-[acyl-carrier protein] => Acetoacetyl-[acp]. Acetyl-CoA + Malonyl-[acyl-carrier protein] <=> Acetoacetyl-[acp] + CoA + CO2 (R10707, EC 2.3.1.180). Catalysed by 3-oxoacyl-[acyl-carrier-protein] synthase III: fabH (Arad_1772).

Reaction sequence 3 (genes listed for only part of it):
1) Palmitoyl-CoA => trans-Hexadec-2-enoyl-CoA. Palmitoyl-CoA + FAD <=> trans-Hexadec-2-enoyl-CoA + FADH2 (R01279, EC 1.3.8.7). Catalysed by acyl-CoA dehydrogenase: acd2 (Arad_4635), Arad_9261.
2) trans-Hexadec-2-enoyl-CoA <=> (S)-3-Hydroxyhexadecanoyl-CoA. (S)-3-Hydroxyhexadecanoyl-CoA <=> trans-Hexadec-2-enoyl-CoA + H2O (R04738, EC 4.2.1.17). Catalysed by enoyl-CoA hydratase: fadB1 (Arad_0598); 3-hydroxyacyl-CoA dehydrogenase / enoyl-CoA hydratase / 3-hydroxybutyryl-CoA epimerase: fadB2 (Arad_0816).
3) (S)-3-Hydroxyhexadecanoyl-CoA <=> 3-Oxopalmitoyl-CoA. (S)-3-Hydroxyhexadecanoyl-CoA + NAD+ <=> 3-Oxopalmitoyl-CoA + NADH + H+ (R04737, EC 1.1.1.35). Catalysed by 3-hydroxyacyl-CoA dehydrogenase / enoyl-CoA hydratase / 3-hydroxybutyryl-CoA epimerase: fadB2.
4) 3-Oxopalmitoyl-CoA <=> Tetradecanoyl-CoA + Acetyl-CoA. Reaction R03991. No gene is listed for this step.
5) Tetradecanoyl-CoA => trans-Tetradec-2-enoyl-CoA. Tetradecanoyl-CoA + FAD <=> trans-Tetradec-2-enoyl-CoA + FADH2 (R03990, EC 1.3.8.7). Catalysed by acyl-CoA dehydrogenase: acd2, Arad_9261.
6) trans-Tetradec-2-enoyl-CoA <=> (S)-3-Hydroxytetradecanoyl-CoA. (S)-3-Hydroxytetradecanoyl-CoA <=> trans-Tetradec-2-enoyl-CoA + H2O (R04740, EC 4.2.1.17). Catalysed by enoyl-CoA hydratase: fadB1; 3-hydroxyacyl-CoA dehydrogenase / enoyl-CoA hydratase / 3-hydroxybutyryl-CoA epimerase: fadB2.
7) (S)-3-Hydroxytetradecanoyl-CoA <=> 3-Oxotetradecanoyl-CoA. (S)-3-Hydroxytetradecanoyl-CoA + NAD+ <=> 3-Oxotetradecanoyl-CoA + NADH (R04739, EC 1.1.1.35). Catalysed by 3-hydroxyacyl-CoA dehydrogenase / enoyl-CoA hydratase / 3-hydroxybutyryl-CoA epimerase: fadB2.
8) 3-Oxotetradecanoyl-CoA <=> Lauroyl-CoA + Acetyl-CoA. Reaction R03858. No gene is listed for this step.
9) Lauroyl-CoA => 2-trans-Dodecenoyl-CoA. Lauroyl-CoA + FAD <=> 2-trans-Dodecenoyl-CoA + FADH2 (R03857, EC 1.3.8.7). Catalysed by acyl-CoA dehydrogenase: acd2, Arad_9261.
10) 2-trans-Dodecenoyl-CoA <=> (S)-3-Hydroxydodecanoyl-CoA. (S)-3-Hydroxydodecanoyl-CoA <=> 2-trans-Dodecenoyl-CoA + H2O (R04170, EC 4.2.1.17). Catalysed by enoyl-CoA hydratase: fadB1; 3-hydroxyacyl-CoA dehydrogenase / enoyl-CoA hydratase / 3-hydroxybutyryl-CoA epimerase: fadB2.
11) (S)-3-Hydroxydodecanoyl-CoA <=> 3-Oxododecanoyl-CoA. (S)-3-Hydroxydodecanoyl-CoA + NAD+ <=> 3-Oxododecanoyl-CoA + NADH + H+ (R04741, EC 1.1.1.35). Catalysed by 3-hydroxyacyl-CoA dehydrogenase / enoyl-CoA hydratase / 3-hydroxybutyryl-CoA epimerase: fadB2.
12) 3-Oxododecanoyl-CoA <=> Decanoyl-CoA + Acetyl-CoA. Reaction R04742. No gene is listed for this step.
13) Decanoyl-CoA => trans-Dec-2-enoyl-CoA. Decanoyl-CoA + FAD <=> trans-Dec-2-enoyl-CoA + FADH2 (R04754, EC 1.3.8.7). Catalysed by acyl-CoA dehydrogenase: acd2, Arad_9261.
14) trans-Dec-2-enoyl-CoA <=> (S)-Hydroxydecanoyl-CoA. (S)-Hydroxydecanoyl-CoA <=> trans-Dec-2-enoyl-CoA + H2O (R04744, EC 4.2.1.17). Catalysed by enoyl-CoA hydratase: fadB1; 3-hydroxyacyl-CoA dehydrogenase / enoyl-CoA hydratase / 3-hydroxybutyryl-CoA epimerase: fadB2.
15) (S)-Hydroxydecanoyl-CoA <=> 3-Oxodecanoyl-CoA. Reaction R04743. No gene is listed for this step.
16) 3-Oxodecanoyl-CoA <=> Octanoyl-CoA + Acetyl-CoA. Reaction R03778. No gene is listed for this step.
17) Octanoyl-CoA => trans-Oct-2-enoyl-CoA. Octanoyl-CoA + FAD <=> trans-Oct-2-enoyl-CoA + FADH2 (R03777, EC 1.3.8.7). Catalysed by acyl-CoA dehydrogenase: acd2, Arad_9261.
18) trans-Oct-2-enoyl-CoA <=> (S)-3-Hydroxyoctanoyl-CoA. (S)-3-Hydroxyoctanoyl-CoA <=> trans-Oct-2-enoyl-CoA + H2O (R04746, EC 4.2.1.17). Catalysed by enoyl-CoA hydratase: fadB1; 3-hydroxyacyl-CoA dehydrogenase / enoyl-CoA hydratase / 3-hydroxybutyryl-CoA epimerase: fadB2.
19) (S)-3-Hydroxyoctanoyl-CoA <=> 3-Oxooctanoyl-CoA. (S)-3-Hydroxyoctanoyl-CoA + NAD+ <=> 3-Oxooctanoyl-CoA + NADH + H+ (R04745, EC 1.1.1.35). Catalysed by 3-hydroxyacyl-CoA dehydrogenase / enoyl-CoA hydratase / 3-hydroxybutyryl-CoA epimerase: fadB2.
20) 3-Oxooctanoyl-CoA <=> Hexanoyl-CoA + Acetyl-CoA. Reaction R04747. No gene is listed for this step.
21) Hexanoyl-CoA => trans-Hex-2-enoyl-CoA. Hexanoyl-CoA + FAD <=> trans-Hex-2-enoyl-CoA + FADH2 (R04751, EC 1.3.8.7). Catalysed by acyl-CoA dehydrogenase: acd2, Arad_9261.
22) trans-Hex-2-enoyl-CoA <=> (S)-Hydroxyhexanoyl-CoA. (S)-Hydroxyhexanoyl-CoA <=> trans-Hex-2-enoyl-CoA + H2O (R04749, EC 4.2.1.17). Catalysed by enoyl-CoA hydratase: fadB1; 3-hydroxyacyl-CoA dehydrogenase / enoyl-CoA hydratase / 3-hydroxybutyryl-CoA epimerase: fadB2.
23) (S)-Hydroxyhexanoyl-CoA <=> 3-Oxohexanoyl-CoA. (S)-Hydroxyhexanoyl-CoA + NAD+ <=> 3-Oxohexanoyl-CoA + NADH + H+ (R04748, EC 1.1.1.35). Catalysed by 3-hydroxyacyl-CoA dehydrogenase / enoyl-CoA hydratase / 3-hydroxybutyryl-CoA epimerase: fadB2.
24) 3-Oxohexanoyl-CoA <=> Butanoyl-CoA + Acetyl-CoA. Acetyl-CoA + Butanoyl-CoA <=> CoA + 3-Oxohexanoyl-CoA (R01177, EC 2.3.1.9). Catalysed by acetyl-CoA C-acetyltransferase: fadA (Arad_0815), Arad_4554, phbAch (Arad_4682).
25) Butanoyl-CoA <=> Crotonoyl-CoA. Butanoyl-CoA + FAD <=> FADH2 + Crotonoyl-CoA (R01175, EC 1.3.8.7). Catalysed by acyl-CoA dehydrogenase: acd2, Arad_9261.
26) Crotonoyl-CoA <=> (S)-3-Hydroxybutanoyl-CoA. (S)-3-Hydroxybutanoyl-CoA <=> Crotonoyl-CoA + H2O (R03026, EC 4.2.1.17). Catalysed by enoyl-CoA hydratase: fadB1; 3-hydroxyacyl-CoA dehydrogenase / enoyl-CoA hydratase / 3-hydroxybutyryl-CoA epimerase: fadB2.
27) (S)-3-Hydroxybutanoyl-CoA <=> Acetoacetyl-CoA. (S)-3-Hydroxybutanoyl-CoA + NAD+ <=> Acetoacetyl-CoA + NADH + H+ (R01975, EC 1.1.1.35). Catalysed by 3-hydroxyacyl-CoA dehydrogenase / enoyl-CoA hydratase / 3-hydroxybutyryl-CoA epimerase: fadB2.
28) Acetoacetyl-CoA <=> Acetyl-CoA. 2 Acetyl-CoA <=> CoA + Acetoacetyl-CoA (R00238, EC 2.3.1.9). Catalysed by acetyl-CoA C-acetyltransferase: fadA, Arad_4554, phbAch.

Further reactions:
* Hexadecanoic acid => Palmitoyl-CoA. ATP + Hexadecanoic acid + CoA <=> AMP + Palmitoyl-CoA + Diphosphate (R01280, EC 6.2.1.3). Catalysed by long-chain-fatty-acid---CoA ligase: fadD (Arad_0745).
* Hexadecanoyl-[acp] => 3-Oxostearoyl-[acp]. Hexadecanoyl-[acp] + Malonyl-[acyl-carrier protein] <=> 3-Oxostearoyl-[acp] + Acyl-carrier protein + CO2 (R07762, EC 2.3.1.179, 2.3.1.41). Catalysed by 3-oxoacyl-[acyl-carrier-protein] synthase I: fabB; 3-oxoacyl-[acyl-carrier-protein] synthase II: fabF1, fabF2, Arad_2775, Arad_2776.
* 3-Oxostearoyl-[acp] => (3R)-3-Hydroxyoctadecanoyl-[acyl-carrier protein]. 3-Oxostearoyl-[acp] + NADPH + H+ <=> (3R)-3-Hydroxyoctadecanoyl-[acyl-carrier protein] + NADP+ (R07763, EC 1.1.1.100). Catalysed by 3-oxoacyl-[acyl-carrier protein] reductase: agnD3, Arad_1515, fabG, Arad_1834, Arad_3575, Arad_4291, Arad_4457, Arad_4914, Arad_7507, Arad_7509, Arad_9222, Arad_9489, Arad_9859.
* (3R)-3-Hydroxyoctadecanoyl-[acyl-carrier protein] => (2E)-Octadecenoyl-[acp]. (3R)-3-Hydroxyoctadecanoyl-[acyl-carrier protein] <=> (2E)-Octadecenoyl-[acp] + H2O (R07764, EC 2.3.1.-, 4.2.1.-). Catalysed by 3-hydroxyacyl-[acyl-carrier-protein] dehydratase: fabZ, Arad_2778.
* (2E)-Octadecenoyl-[acp] => Octadecanoyl-[acyl-carrier protein]. (2E)-Octadecenoyl-[acp] + NADH + H+ <=> Octadecanoyl-[acyl-carrier protein] + NAD+ (R07765, EC 1.3.1.9). Catalysed by enoyl-[acyl-carrier protein] reductase I: fabI1, fabI2.

Name of this pathway: Fatty acid metabolism - Rhizobium rhizogenes K84
KEGG pathway ara01212
Class: Pathway map

Modules complete in this genome:
* beta-Oxidation, acyl-CoA synthesis (M00086)
* Fatty acid biosynthesis, initiation (M00082)
* Fatty acid biosynthesis, elongation (M00083)
